One subsystem of blankName (saracardoso/Metabolic_Models), a genome-scale metabolic model of Homo sapiens: 40 reactions and 81 genes.

reaction | equation | compartment | EC | gene rule | PMID
MAR03905 | ethanol + NAD+ → acetaldehyde + H+ + NADH | cytosol | 1.1.1.1, 1.1.1.71 | ADHFE1 or ADH6 or PTGR3 or ADH1A or ADH7 or ADH1B or ADH5 or ADH4 or ADH1C | 10868354, 12491384, 12818203, 14674758, 15289102, 15299346, 15327949, 15682493, 15713978 Closed in the default model.
MAR04283 | acetaldehyde + H2O + NADP+ → acetate + 2 H+ + NADPH | cytosol | 1.2.1.5 | ALDH3B1 or ALDH3A1 or ALDH3B2 or ALDH1A3 | 16411662, 2060039, 7779080, 8155713, 8605195, 9228057 Closed in the default model.
MAR04097 | acetate + ATP + CoA → acetyl-CoA + AMP + PPi | cytosol | 6.2.1.1 | ACSS2 | 10843999, 11150295, 2884217, 4737256, 5995 Closed in the default model.
MAR04133 | acetate + ATP + H+ → acetyl adenylate + PPi | cytosol | 6.2.1.1 | ACSS2 | 10843999, 14086739, 238571, 2901103 Closed in the default model.
MAR04108 | acetyl adenylate + CoA → acetyl-CoA + AMP + H+ | cytosol | 6.2.1.1 | ACSS2 | 10843999, 14086739, 238571, 2901103 Closed in the default model.
MAR03907 | ethanol + NADP+ → acetaldehyde + H+ + NADPH | cytosol | 1.1.1.2 | AKR1A1 | -
MAR04137 | CoA + NAD+ + pyruvate → acetyl-CoA + CO2 + NADH | mitochondria | 1.2.4.1, 2.3.1.12, 1.8.1.4, 1.2.1.51 | DLD and PDHX and (PDHA1 or PDHA2) and DLAT and PDHB | 11079566, 2643922, 8548923, 2249846
MAR04281 | H+ + NADH + pyruvate ⇌ L-lactate + NAD+ | peroxisome | 1.1.1.27 | LDHB or LDHA or UEVLD or LDHC or LDHAL6A or LDHAL6B | 12042361, 17045662, 7449128, 9927705
MAR08357 | acetaldehyde + H2O + NAD+ → acetate + 2 H+ + NADH | mitochondria | 1.2.1.3 | ALDH3A2 or ALDH2 or ALDH1B1 or ALDH9A1 or ALDH7A1 | - Closed in the default model.
MAR04099 | acetate + ATP + CoA → acetyl-CoA + AMP + PPi | mitochondria | 6.2.1.1 | ACSS3 or ACSS1 | 10843999, 11150295, 2884217, 4737256, 5995 Closed in the default model.
MAR04360 | H2O + methylglyoxal + NADP+ → 2 H+ + NADPH + pyruvate | cytosol | 1.2.1.49 | PTGR3 | 20958, 4383524, 4391087, 6014, 7107625, 7107626, 7144586, 7763257, 7993370 Closed in the default model.
MAR04388 | H+ + NADH + pyruvate ⇌ L-lactate + NAD+ | cytosol | 1.1.1.27 | LDHB or LDHA or UEVLD or LDHC or LDHAL6A or LDHAL6B | 12042361, 17045662, 7449128, 9927705
MAR04363 | 2-phospho-D-glycerate ⇌ H2O + PEP | cytosol | 4.2.1.11 | ENO1 or ENO3 or ENO2 | 3536714, 7357031
MAR04358 | ADP + H+ + PEP → ATP + pyruvate | cytosol | 2.7.1.40 | PKM or TMEM54 or PKLR or HCN3 | 1009117, 7154942 Closed in the default model.
MAR04365 | 2-phospho-D-glycerate ⇌ 3-phospho-D-glycerate | cytosol | 5.4.2.11 | PGAM2 or PGAM1 or BPGM or PGAM4 | 2840859, 6322090, 9688259
MAR04368 | 1,3-bisphospho-D-glycerate + ADP ⇌ 3-phospho-D-glycerate + ATP | cytosol | 2.7.2.3 | CRISP3 or PGK1 or MIA3 or PGK2 | 367367, 4203909
MAR04370 | 1,3-bisphospho-D-glycerate + H2O → 3-phospho-D-glycerate + H+ + Pi | cytosol | 3.6.1.7 | ACYP1 or ACYP2 | - Closed in the default model.
MAR04371 | 1,3-bisphospho-D-glycerate → 2,3-bisphospho-D-glycerate + H+ | cytosol | 5.4.2.1, 5.4.2.4 | PGAM2 or PGAM1 or BPGM or PGAM4 | -
MAR04372 | 2,3-bisphospho-D-glycerate + H2O → 3-phospho-D-glycerate + Pi | cytosol | 3.1.3.13 | BPGM | -
MAR04373 | 1,3-bisphospho-D-glycerate + H+ + NADH ⇌ GAP + NAD+ + Pi | cytosol | 1.2.1.12 | GAPDHS or GAPDH | 12027953, 14993695, 3370218, 7144574
MAR04375 | DHAP + GAP ⇌ fructose-1,6-bisphosphate | cytosol | 4.1.2.13 | ALDOC or ALDOB or ALDOA or LOC112694756 | 10641038, 10797566, 12417303, 12676688, 1392515, 2752067
MAR04377 | fructose-1,6-bisphosphate + H2O → fructose-6-phosphate + Pi | cytosol | 3.1.3.11 | FBP2 or FBP1 | 15295071, 214743, 3032541 Closed in the default model.
MAR04379 | ATP + fructose-6-phosphate → ADP + fructose-1,6-bisphosphate + H+ | cytosol | 2.7.1.11 | PFKP or PFKL or PFKM | 12049998, 5667967 Closed in the default model.
MAR04301 | fructose-6-phosphate + UTP → fructose-1,6-bisphosphate + H+ + UDP | cytosol | 2.7.1.11 | PFKP or PFKL or PFKM or CFAP410 | 11945275, 4276999 Closed in the default model.
MAR04381 | fructose-6-phosphate → glucose-6-phosphate | cytosol | 5.3.1.9 | GPI | 2272676, 2843500 Closed in the default model.
MAR04396 | glucose-1-phosphate ⇌ glucose-6-phosphate | cytosol | 5.4.2.2, 5.4.2.5, 5.4.2.6, 5.2.2.2 | PGM1 or PGM5 or PGM2 | 600270
MAR07748 | beta-D-glucose-6-phosphate ⇌ glucose-6-phosphate | cytosol | 5.3.1.9 | GPI | -
MAR04391 | DHAP ⇌ GAP | cytosol | 5.3.1.1 | TPI1 | 1168838, 15262334, 15522269, 1959537, 2339591
MAR04521 | glucose-6-phosphate + H2O → glucose + Pi | endoplasmic reticulum | 3.1.3.9 | G6PC1 or G6PC3 or G6PC2 | 12101013, 12485600, 1662952, 6291517, 6321405, 6935637 Closed in the default model.
MAR06410 | H+ + lipoamide + pyruvate → CO2 + S-acetyldihydrolipoamide | mitochondria | 1.2.4.1 | (PDHA1 and PDHB) or (PDHA2 and PDHB) | 18032470, 2323578, 2748588
MAR06412 | CoA + S-acetyldihydrolipoamide → acetyl-CoA + dihydrolipoamide | mitochondria | 2.3.1.12 | (DLD and PDHA1 and DLAT and PDHB) or (DLD and DLAT and PDHA2 and PDHB) | 12108679, 14741190
MAR07745 | beta-D-glucose ⇌ glucose | cytosol | 5.1.3.3 | GALM | -
MAR04394 | ATP + glucose → ADP + glucose-6-phosphate + H+ | cytosol | 2.7.1.1, 2.7.1.2, 2.7.1.147 | GCK or HKDC1 or HK1 or ADPGK or HK2 or HK3 | 16906315, 7061426, 7150652, 8717435 Closed in the default model.
MAR07746 | ATP + beta-D-glucose → ADP + beta-D-glucose-6-phosphate + H+ | cytosol | 2.7.1.1, 2.7.1.2 | GCK or HKDC1 or HK1 or HK2 or HK3 | - Closed in the default model.
MAR07749 | beta-D-glucose-6-phosphate → fructose-6-phosphate | cytosol | 5.3.1.9 | GPI | - Closed in the default model.
MAR07747 | ADP + beta-D-glucose → AMP + beta-D-glucose-6-phosphate + H+ | cytosol | 2.7.1.147 | ADPGK | -
MAR08360 | ethanol + H2O2 → acetaldehyde + 2 H2O | peroxisome | 1.11.1.6 | CAT | -
MAR08757 | ethanol + H+ + NADPH + O2 → acetaldehyde + 2 H2O + NADP+ | cytosol | - | CYP2E1 | - Closed in the default model.
Glycerol-3-Phosphate Dehydrogenase (FAD), Mitochondrial | FAD [mitochondria] + sn-glycerol-3-phosphate [cytosol] → DHAP [cytosol] + FADH2 [mitochondria] | several | 1.1.99.5 | GPD2 | 11385633, 8549872 Closed in the default model.
MAR04355 | DHAP + erythrose-4-phosphate → sedoheptulose-1,7-bisphosphate | cytosol | 4.1.2.13 | ALDOC or ALDOB or ALDOA or LOC112694756 | 10214945, 2198022, 4052378, 4084320, 6952783

Subsystem: Glycolysis / Gluconeogenesis